Isolated in Homo sapiens
Subsystem of genericHuman2 (SysBioChalmers/LiverCellMetabolismSimulation), a genome-scale metabolic model of Homo sapiens. It holds 150 reactions and 989 genes.

1. HMR_0024
   fatty acid-ligands + PPARA => activation-ppara  (nucleus)
   Genes: CREBBP or RORA or SMARCD3 or NCOA1 or TBL1X or FHL2 or NCOA3 or MED1 or NR1D1 or SIN3B or HELZ2 or GRHL1 or TGS1 or NCOA2 or NCOR1 or CARM1 or ANKRD1 or FABP1 or SIN3A or HDAC3 or CHD9 or TBL1XR1 or RXRA or PPARA or NCOR2 or NCOA6 Closed in the default model.

2. Carboxylesterase, EC 3.1.1.1, 3.1.1.84, 3.1.1.56
   cocaine + H2O => benzoate + ecgonine-methyl ester  (cytosol)
   Genes: CES5A or CES3 or CES2 or CES1 Closed in the default model.

3. HMR_8645, EC 3.1.1.84
   cocaine + H2O => benzoate + ecgonine-methyl ester  (endoplasmic reticulum)
   Genes: CES2 Closed in the default model.

4. HMR_8648, EC 3.1.1.3
   ecgonine-methyl ester + H2O => ecgonine + methanol  (endoplasmic reticulum)
   Genes: AADAC Closed in the default model.

5. HMR_1404
   8-peroxy-docosahexaenoate + H+ <=> DHA + O2-  (cytosol)

6. HMR_1403
   7-peroxy-docosahexaenoate + H+ <=> DHA + O2-  (cytosol)

7. HMR_1405
   10-peroxy-docosahexaenoate + H+ <=> DHA + O2-  (cytosol)

8. HMR_1406
   11-peroxy-docosahexaenoate + H+ <=> DHA + O2-  (cytosol)

9. HMR_1407
   14-peroxy-docosahexaenoate + H+ <=> DHA + O2-  (cytosol)

10. HMR_1408
   16-peroxy-docosahexaenoate + H+ <=> DHA + O2-  (cytosol)

11. HMR_1409
   17-peroxy-docosahexaenoate + H+ <=> DHA + O2-  (cytosol)

12. HMR_1410
   2 DHA + 3 O2 => 11-peroxy-docosahexaenoate + 4-hydroperoxy-H4-neuroprostane + H+  (cytosol)

13. HMR_1418
   4-hydroperoxy-H4-neuroprostane + 2 H+ <=> 4-hydroxy-D4-neuroprostane + H2O  (cytosol)

14. HMR_1419
   4-hydroperoxy-H4-neuroprostane + 2 H+ <=> 4-hydroxy-E4-neuroprostane + H2O  (cytosol)

15. HMR_1411
   2 DHA + 3 O2 => 11-peroxy-docosahexaenoate + 7-hydroperoxy-H4-neuroprostane + H+  (cytosol)

16. HMR_1420
   7-hydroperoxy-H4-neuroprostane + ascorbate <=> 7-hydroxy-E4-neuroprostane + dehydroascorbic acid + H2O  (cytosol)

17. HMR_1421
   7-hydroperoxy-H4-neuroprostane + ascorbate <=> 7-hydroxy-D4-neuroprostane + dehydroascorbic acid + H2O  (cytosol)

18. HMR_1422
   10-hydroperoxy-H4-neuroprostane + ascorbate <=> 10-hydroxy-E4-neuroprostane + dehydroascorbic acid + H2O  (cytosol)

19. HMR_1423
   10-hydroperoxy-H4-neuroprostane + ascorbate <=> 10-hydroxy-D4-neuroprostane + dehydroascorbic acid + H2O  (cytosol)

20. HMR_1424
   11-hydroperoxy-H4-neuroprostane + ascorbate <=> 11-hydroxy-E4-neuroprostane + dehydroascorbic acid + H2O  (cytosol)

21. HMR_1425
   11-hydroperoxy-H4-neuroprostane + ascorbate <=> 11-hydroxy-D4-neuroprostane + dehydroascorbic acid + H2O  (cytosol)

22. HMR_1426
   13-hydroperoxy-H4-neuroprostane + ascorbate <=> 13-hydroxy-E4-neuroprostane + dehydroascorbic acid + H2O  (cytosol)

23. HMR_1428
   14-hydroperoxy-H4-neuroprostane + ascorbate <=> 14-hydroxy-E4-neuroprostane + dehydroascorbic acid + H2O  (cytosol)

24. HMR_1429
   14-hydroperoxy-H4-neuroprostane + ascorbate <=> 14-hydroxy-D4-neuroprostane + dehydroascorbic acid + H2O  (cytosol)

25. HMR_1432
   20-hydroperoxy-H4-neuroprostane + ascorbate <=> 20-hydroxy-D4-neuroprostane + dehydroascorbic acid + H2O  (cytosol)

26. HMR_1433
   20-hydroperoxy-H4-neuroprostane + ascorbate <=> 20-hydroxy-E4-neuroprostane + dehydroascorbic acid + H2O  (cytosol)

27. HMR_9542, EC 1.14.17.3
   dehydroascorbic acid + H2O + peptidylamidoglycolate => ascorbate + O2 + peptidylglycine  (cytosol)
   Genes: PAM Closed in the default model.

28. HMR_1415
   10-peroxy-docosahexaenoate + ascorbate + O2 => 14-hydroperoxy-H4-neuroprostane + monodehydroascorbate  (cytosol)

29. HMR_1412
   2 DHA + 3 O2 => 10-hydroperoxy-H4-neuroprostane + 14-peroxy-docosahexaenoate + H+  (cytosol)

30. HMR_1413
   2 DHA + 3 O2 => 11-hydroperoxy-H4-neuroprostane + 7-peroxy-docosahexaenoate + H+  (cytosol)

31. HMR_1414
   2 DHA + 3 O2 => 13-hydroperoxy-H4-neuroprostane + 17-peroxy-docosahexaenoate + H+  (cytosol)

32. HMR_1427
   13-hydroperoxy-H4-neuroprostane + 2 H+ <=> 13-hydroxy-D4-neuroprostane + H2O  (cytosol)

33. HMR_1416
   2 DHA + 3 O2 => 14-peroxy-docosahexaenoate + 17-hydroperoxy-H4-neuroprostane + H+  (cytosol)

34. HMR_1430
   17-hydroperoxy-H4-neuroprostane + 2 H+ <=> 17-hydroxy-E4-neuroprostane + H2O  (cytosol)

35. HMR_1431
   17-hydroperoxy-H4-neuroprostane + 2 H+ <=> 17-hydroxy-D4-neuroprostane + H2O  (cytosol)

36. HMR_1417
   2 DHA + 3 O2 => 16-peroxy-docosahexaenoate + 20-hydroperoxy-H4-neuroprostane + H+  (cytosol)

37. HMR_9464, EC 3.2.1.3, 3.2.1.10
   dextrin + H2O => dextrin(n-1) + glucose  (cytosol)
   Genes: SI or KANSL3 or SAP130 or PRRT2 or SETD5 or EIF4EBP3 or MGAM Closed in the default model.

38. HMR_9465, EC 3.2.1.10
   H2O + isomaltose => 2 glucose  (compartment s)
   Genes: SI Closed in the default model.

39. HMR_9466, EC 2.7.1.-
   1-deoxy-1-(N6-lysino)-D-fructose + ATP => ADP + fructoselysine-3-phosphate  (cytosol)
   Genes: FAM20B or FN3KRP or NOL9 or FN3K or FGGY Closed in the default model.

40. HMR_9467, EC 2.7.1.-
   ADP + fructoseglycine-ketone-3-phosphate => ATP + fructoseglycine  (cytosol)
   Genes: FAM20B or FN3KRP or NOL9 or FN3K or FGGY Closed in the default model.

41. HMR_9468, EC 3.4.24.16
   H2O + neurotensin => neurotensin 1-10 + neurotensin 11-13  (cytosol)
   Genes: NLN Closed in the default model.

42. HMR_9469, EC 3.4.24.15
   dynorphin A-(1-8) + H2O => dynorphin A-(1-5) + dynorphin A-(6-8)  (cytosol)
   Genes: THOP1 Closed in the default model.

43. HMR_9470, EC 1.1.1.14
   H+ + L-sorbose + NADH => L-iditol + NAD+  (cytosol)
   Genes: SORD Closed in the default model.

44. HMR_9471, EC 3.1.4.37
   2,3-cyclic-UMP + H2O => 3-UMP  (cytosol)
   Genes: CNP Closed in the default model.

45. HMR_9472, EC 3.4.14.9
   H2O + neuromedin B => neuromedin B(1-3) + neuromedin B(4-10)  (cytosol)
   Genes: TPP1 Closed in the default model.

46. HMR_9473, EC 3.4.17.1, 3.4.17.5
   H2O + neuromedin N => leucine + neuromedin N(1-4)  (cytosol)
   Genes: CPA1 or CPA2 or CPA5 or CPA3 or CPA6 Closed in the default model.

47. HMR_9474, EC 2.1.1.6
   hippurate + SAM => O-methylhippurate + SAH  (cytosol)
   Genes: COMT or LRRC51 Closed in the default model.

48. HMR_9475, EC 3.4.21.35
   2 H2O + somatostatin => alanine + glycine + somatostatin fragment 3-14  (cytosol)
   Genes: KLK1 or KLK2 Closed in the default model.

49. HMR_9476, EC 3.4.19.6
   H2O + TRH => 5-oxoproline + histidyl-prolinamide  (cytosol)
   Genes: TRHDE Closed in the default model.

50. HMR_9477, EC 3.4.15.1
   H2O + N-acetyl-seryl-aspartyl-lysyl-proline => lysyl-proline + N-acetyl-seryl-aspartate  (cytosol)
   Genes: ACE Closed in the default model.

51. HMR_9478, EC 3.4.15.-
   beta-casomorphin + H2O => beta-casomorphin (1-6) + isoleucine  (cytosol)
   Genes: ACE2 Closed in the default model.

52. HMR_9479, EC 3.4.15.-
   H2O + neocasomorphin => isoleucine + neocasomorphin (1-5)  (cytosol)
   Genes: ACE2 Closed in the default model.

53. HMR_9480, EC 3.4.15.-
   apelin-13 + H2O => apelin-(1-12) + phenylalanine  (cytosol)
   Genes: ACE2 Closed in the default model.

54. HMR_9481, EC 3.4.21.39
   2 H+ + H2O + kinetensin => kinetensin 1-7 + leucine + phenylalanine  (cytosol)
   Genes: CMA1 Closed in the default model.

55. HMR_9482, EC 3.4.17.1, 3.4.17.5
   H2O + kinetensin => kinetensin 1-8 + leucine  (cytosol)
   Genes: CPA1 or CPA2 or CPA5 or CPA3 or CPA6 Closed in the default model.

56. HMR_9483, EC 3.4.21.59
   2 H2O + kinetensin => kinetensin 1-3 + kinetensin 4-8 + leucine  (compartment s)
   Genes: TPSD1 or TPSAB1 or TPSB2 Closed in the default model.

57. HMR_9484, EC 3.6.1.17
   H2O + P1,P4-bis(5-guanosyl)-tetraphosphate => GMP + GTP  (cytosol)
   Genes: NUDT2 Closed in the default model.

58. HMR_9485, EC 3.2.1.14
   chitin + H2O => chitin(n-1) + N-acetylglucosamine  (cytosol)
   Genes: MANSC1 or CHI3L1 or CHIT1 or CHIA Closed in the default model.

59. HMR_9487, EC 2.4.2.30
   (ADP-D-ribosyl)n+1-acceptor + NAD+ => (ADP-D-ribosyl)n-acceptor + H+ + nicotinamide  (cytosol)
   Genes: PARP3 or PARP12 or PARP4 or ZC3HAV1 or TNKS2 or PARP11 or PARP2 or PARP6 or PARP9 or PARP16 or PARP1 or PARP8 or TIPARP or PARP14 or PARP15 or TNKS or PARP10 Closed in the default model.

60. HMR_9490, EC 3.1.2.15
   H2O + ubiquitin C terminal thiolester => thiol + ubiquitin  (cytosol)
   Genes: USP2 or USP28 or USP36 or USP13 or OTUD5 or USP33 or CYLD or USP40 or USP48 or USP14 or USP11 or USP10 or USP31 or USP42 or USP46 or USP5 or USP4 or ENSG00000114374 or USP34 or USP35 or USP45 or STAMBP or USP22 or USP9X or USP6 or USP29 or USP26 or USP30 or PAN2 or USP15 or USP37 or USP44 or USP20 or STAMBPL1 or USP8 or USP3 or USP21 or USP12 or USP43 or USP25 or USP16 or USP41P or USP24 or USP1 or USP49 or USP38 or USP47 or USP32 or USP19 or USP18 or USP7 or USP17L2 or USP17L5 or USP17L30 or USP17L26 or USP17L25 or USP17L28 or USP17L29 or USP17L24 or USP17L27 or ENSG00000242013 or USP51 or USP17L22 or USP17L9P Closed in the default model.

61. HMR_9491, EC 6.3.2.19
   [protein]-L-lysine + ATP + ubiquitin => [protein]-N-ubiquityllysine + AMP + PPi  (cytosol)
   Genes: HECW1 or MYCBP2 or MYLIP or UBE3C or RNF216 or UBR7 or RNF14 or UBR2 or UBA6 or ENSG00000034063 or RNF19A or NEDD4L or NEDD4 or RNF126 or RAD18 or HLTF or UBE2D1 or CHFR or MKRN2 or UBE2T or UBE2A or UBE2K or ITCH or UBE2D4 or CNOT4 or RNF13 or HACE1 or HUWE1 or BRAP or MUL1 or RNF31 or HECTD1 or MARCHF2 or CDC34 or CCNB1IP1 or RNF125 or MIB1 or MID1 or ENSG00000102069 or MGRN1 or STUB1 or UBE2I or RNF40 or HERC1 or UBE2W or UBR5 or CBLL1 or NRF1 or UBE2R2 or NEURL1 or UBE2S or RNF167 or SMURF2 or UBE2D3 or PRPF19 or UBE4A or CBL or RNF8 or RNF130 or UBE3A or CBLB or FANCL or BIRC6 or RNF19B or RNF146 or UBE2B or TRIM32 or RNF2 or ENSG00000121848 or RBBP6 or WWP1 or HECTD3 or UBA2 or UBR4 or HERC2 or UBE2M or UBE4B or UBA1 or UBE2D2 or TRAF7 or TRIM5 or UBE2G1 or RNF128 or MKRN1 or RNF138 or MDM2 or MARCHF7 or RNF144B or BARD1 or HECW2 or HERC3 or RNF185 or MARCHF9 or UBE2Q2 or SAE1 or CBLC or COP1 or UBR3 or MARCHF4 or UBA3 or MARCHF1 or MARCHF6 or RNF217 or SHPRH or UHRF2 or LRSAM1 or HERC4 or UBE3B or RNF144A or TRIP12 or TRIM11 or SH3RF1 or RNF20 or SH3RF2 or UBE2L6 or TRIM63 or UBE2Z or UBR1 or AMFR or UBE2J2 or UBE2Q1 or SYVN1 or ZSWIM2 or RNF149 or RNF25 or RCHY1 or RNF123 or RNF180 or HECTD2 or MARCHF8 or RAG1 or RNF187 or RFWD3 or UBE2E3 or UBE2E1 or RNF139 or SH3RF3 or MARCHF10 or MARCHF3 or UBE2C or CBLL2 or UBE2O or RNF152 or UBE2U or UBE2N or MKRN3 or ZNRF2 or RNF182 or PJA1 or SIAH2 or RNF41 or UBA7 or UBE2E2 or TTC3 or MARCHF11 or UBE2F or UBE2G2 or PRKN or UBE2L3 or ZNRF1 or UBE2H or NHLRC1 or RNF133 or SIAH1 or TRIM33 or MIB2 or TOPORS or MARCHF5 or WWP2 or SMURF1 or UBE2J1 or DZIP3 or PJA2 or RING1 or RNF5 or NEURL1B or UBE2QL1 or RNF103 Closed in the default model.

62. HMR_9492, EC 5.2.1.8
   peptidylproline-(omega=0) => peptidylproline-(omega=180)  (cytosol)
   Genes: FKBP4 or FKBP6 or FKBP7 or PPIE or FKBP1A or FKBP5 or PPIL2 or FKBP3 or PIN4 or FKBP8 or FKBP14 or PPIF or PPWD1 or NKTR or FKBP1B or FKBP9 or PIN1 or PPIL4 or FKBP11 or PPIL1 or PPIG or FKBP10 or CWC27 or PPIB or PPIC or PPID or PPIH or FKBP2 or PPIL6 or PPIA or ENSG00000198161 or ENSG00000231267 or PPIAL4G or PPIL3 or ENSG00000255854 or ENSG00000255963 Closed in the default model.

63. HMR_9495, EC 2.3.1.48
   CoA + histone-N6-acetyl-L-lysine => acetyl-CoA + histone-L-lysine  (cytosol)
   Genes: CREBBP or KAT6A or NCOA1 or EP300 or KAT8 or KAT2A or KAT2B or NCOA3 or GTF3C4 or HAT1 or CDY2B or ELP3 or CLOCK or KAT7 or KAT6B or CDY1 or CDY1B or KAT5 or CDY2A or OGA Closed in the default model.

64. HMR_9496, EC 2.3.2.13
   [protein]-L-glutamine + alkylamine => [protein]-N5-alkylglutamine + NH3  (cytosol)
   Genes: TGM1 or TGM5 or F13A1 or TGM3 or F13B or TGM7 or TGM4 or TGM6 or TGM2 Closed in the default model.

65. HMR_9497, EC 3.6.1.29
   apppA + H2O => ADP + AMP  (cytosol)
   Genes: FHIT Closed in the default model.

66. HMR_9499, EC 3.1.2.22
   H2O + S-palmitoylprotein => [protein]-L-cysteine + palmitate  (cytosol)
   Genes: PPT1 or ENSG00000168452 or ENSG00000206329 or PPT2 or ENSG00000227600 or ENSG00000231618 or ENSG00000236649 Closed in the default model.

67. HMR_9498, EC 2.1.1.63
   [protein]-L-cysteine + DNA containing 6-O-methylguanine => [protein]-S-methyl-L-cysteine + DNA containing guanine  (cytosol)
   Genes: MGMT Closed in the default model.

68. HMR_9500, EC 2.1.1.77
   [protein]-L-isoaspartate-methyl ester + SAH => [protein]-L-isoaspartate + SAM  (cytosol)
   Genes: PCMT1 Closed in the default model.

69. HMR_9501, EC 1.6.2.4
   2 ferrocytochrome C + H+ + NADP+ => 2 ferricytochrome C + NADPH  (cytosol)
   Genes: POR Closed in the default model.

70. HMR_9502, EC 3.4.21.26
   H2O + oxytocin => glycinamide + 2 H+ + oxytocin 1-8  (cytosol)
   Genes: PREP Closed in the default model.

71. HMR_9503, EC 2.7.11.14
   ATP + rhodopsin => ADP + phosphorhodopsin  (cytosol)
   Genes: GRK7 or GRK1 Closed in the default model.

72. HMR_9504, EC 2.1.1.67
   6-methylmercaptopurine + SAH => SAM + thiopurine  (cytosol)
   Genes: TPMT or ENSG00000267156 Closed in the default model.

73. HMR_9505, EC 6.3.2.25
   ADP + alpha tubulin + Pi => ATP + detyrosinated alpha-tubulin + tyrosine  (cytosol)
   Genes: TTL or BRPF1 or TTLL10 Closed in the default model.

74. HMR_9506, EC 3.1.3.32
   3-phosphopolynucleotide + H2O => Pi + polynucleotide  (cytosol)
   Genes: PNKP Closed in the default model.

75. HMR_9507, EC 3.1.3.33
   5-phosphopolynucleotide + H2O => Pi + polynucleotide  (cytosol)
   Genes: RNGTT Closed in the default model.

76. HMR_9508, EC 2.7.7.50
   (5)ppPur-mRNA + GTP => G(5)pppR-RNA + PPi  (cytosol)
   Genes: RNGTT Closed in the default model.

77. HMR_9509, EC 2.1.1.56
   G(5)pppR-RNA + H+ + SAM => m7G(5')pppR-RNA + SAH  (cytosol)
   Genes: RNMT Closed in the default model.

78. HMR_9510, EC 2.1.1.57
   m7G(5')pppRm-RNA (mRNA containing a 2'-O-methylpurine cap) + SAH => m7G(5')pppR-RNA + SAM  (cytosol)
   Genes: CMTR1 Closed in the default model.

79. HMR_9511, EC 2.1.1.62
   m7G(5')pppm6Am (mRNA containing an N6,2'-O-dimethyladenosine cap) + SAH => m7G(5')pppAm + SAM  (cytosol)
   Genes: METTL3 Closed in the default model.

80. HMR_9512, EC 2.3.1.97
   CoA + N-tetradecanoylglycylpeptide => glycylpeptide + myristoyl-CoA  (cytosol)
   Genes: NMT1 or NMT2 Closed in the default model.

81. HMR_9513, EC 3.5.3.18
   H2O + NG,NG-dimethyl-L-arginine => citrulline + dimethylamine  (cytosol)
   Genes: DDAH1 or DDAH2 Closed in the default model.

82. HMR_9514, EC 1.14.13.8
   H+ + NADPH + O2 + trimethylamine => H2O + NADP+ + trimethylamine-N-oxide  (cytosol)
   Genes: FMO3 or FMO1 or FMO4 or FMO2 or ENSG00000117507 or FMO5 Closed in the default model.

83. HMR_9515, EC 3.1.1.53
   H2O + N-acetyl-O-acetylneuraminate => acetate + N-acetylneuraminate  (cytosol)
   Genes: SIAE Closed in the default model.

84. HMR_9518, EC 2.4.2.29
   guanine + tRNA-queuine => queuine + tRNA-guanine  (cytosol)
   Genes: QTRT2 or QTRT1 Closed in the default model.

85. HMR_9519, EC 2.1.1.214, 2.1.1.215, 2.1.1.216
   SAH + tRNA containing N2-methylguanine => SAM + tRNA-guanine  (cytosol)
   Genes: TRMT11 or TRMT1 or TRMT1L Closed in the default model.

86. HMR_9520, EC 2.1.1.33
   SAH + tRNA containing N7-methylguanine => SAM + tRNA-guanine  (cytosol)
   Genes: METTL1 Closed in the default model.

87. HMR_9521, EC 2.8.1.-
   SAH + tRNA containing 5-methylaminomethyl-2-thiouridylate => SAM + tRNA containing 5-aminomethyl-2-thiouridine  (cytosol)
   Genes: TRMU Closed in the default model.

88. HMR_9522, EC 3.1.1.29
   H2O + N-substituted aminoacyl tRNA => N-substituted amino acid + tRNA  (cytosol)
   Genes: PTRH2 or MRPL58 or PTRH1 Closed in the default model.

89. HMR_9523, EC 2.5.1.75
   PPi + tRNA containing 6-isopentenyladenosine => dimethylallyl-PP + tRNA  (cytosol)
   Genes: TRIT1 Closed in the default model.

90. HMR_9524, EC 5.4.99.12
   tRNA-pseudouridine => tRNA-uridine  (cytosol)
   Genes: PUS1 Closed in the default model.

91. HMR_9525, EC 2.1.1.137
   arsenite + 3 H+ + SAM => methylarsonate + SAH  (cytosol)
   Genes: AS3MT Closed in the default model.

92. HMR_9527, EC 2.3.1.5
   acetanilide + CoA => acetyl-CoA + aniline  (cytosol)
   Genes: NAT2 or NAT1 Closed in the default model.

93. HMR_9528, EC 2.7.11.15
   [beta-adrenergic-receptor] + ATP => ADP + phospho-[beta adrenergic receptor]  (cytosol)
   Genes: GRK3 or GRK2 Closed in the default model.

94. HMR_9529, EC 3.5.1.28
   H2O + N-acetylmuramoyl-ala => alanine + N-acetylmuramate  (cytosol)
   Genes: PGLYRP1 or PGLYRP3 or PGLYRP2 or PGLYRP4 Closed in the default model.

95. HMR_9530, EC 3.5.1.26
   H2O + N4-(acetyl-beta-D-glucosaminyl)asparagine => aspartate + N-acetyl-beta-D-glucosaminylamine  (cytosol)
   Genes: AGA Closed in the default model.

96. HMR_9531, EC 3.5.1.52
   4-N-(n-acetyl-D-glucosaminyl)-protein + H2O => N-acetyl-beta-D-glucosaminylamine + peptide-L-aspartate  (cytosol)
   Genes: NGLY1 Closed in the default model.

97. HMR_9532, EC 1.14.11.16
   AKG + O2 + peptide-L-aspartate => CO2 + peptide-3-hydroxy-L-aspartate + succinate  (cytosol)
   Genes: HIF1AN or ASPH Closed in the default model.

98. HMR_9534, EC 3.5.1.4
   (indol-3-yl)acetamide + H2O => indoleacetate + NH3  (cytosol)
   Genes: FAAH2 Closed in the default model.

99. HMR_9535, EC 2.7.11.4
   3-methyl-2-oxobutanoate-dehydrogenase-phosphate + ADP => 3-methyl-2-oxobutanoate-dehydrogenase + ATP  (cytosol)
   Genes: BCKDK Closed in the default model.

100. HMR_9536, EC 3.1.4.43
   H2O + sn-glycero-3-phospho-1-inositol => glycerol + inositol-1-phosphate  (cytosol)
   Genes: GDPD2 or ANXA3 Closed in the default model.

101. HMR_9537, EC 3.1.4.44
   H2O + sn-glycero-3-phospho-1-inositol => inositol + sn-glycerol-3-phosphate  (cytosol)
   Genes: GDE1 Closed in the default model.

102. HMR_9538, EC 1.6.5.2, 1.10.99.2
   H+ + NADH + vitamin K => NAD+ + reduced vitamin K  (cytosol)
   Genes: NQO2 or NQO1 Closed in the default model.

103. HMR_9541, EC 2.3.2.8
   L-arginyl-protein + tRNA(arg) => [protein] + L-arginyl-tRNA(arg)  (cytosol)
   Genes: ATE1 Closed in the default model.

104. HMR_9577, EC 2.7.11.1, 2.7.11.8, 2.7.11.9, 2.7.11.10, 2.7.11.11, 2.7.11.12, 2.7.11.13, 2.7.11.17, 2.7.11.21, 2.7.11.22, 2.7.11.24, 2.7.11.25, 2.7.11.30, 2.7.12.1, 2.7.12.2
   [protein] + ATP => ADP + phosphoprotein  (cytosol)
   Genes: CAMKK1 or PRKAR2B or MAP3K14 or MAP3K9 or CDKL3 or MARK4 or CDKL5 or CAMK1G or CDK11A or DYRK4 or MAP4K3 or MAP4K5 or CLK1 or PRKCH or VRK2 or MAP2K3 or DAPK2 or TRIO or MAPK9 or EIF2AK2 or CDK14 or CAMK2B or RIOK2 or CDK17 or WNK1 or HIPK2 or PKN2 or MAP2K4 or SLK or PRKCQ or CDK13 or PRKCZ or ROCK1 or MAST4 or MAPK6 or TESK2 or CSNK2A2 or CAMK2A or MAP4K4 or RPS6KA2 or MYO3B or PRKACA or RPS6KA6 or SPEG or MARK2 or STK10 or MAP3K13 or NUAK1 or MARK3 or MAP2K7 or PAK3 or ARAF or MKNK1 or MOK or STK17B or ULK2 or MAP3K4 or MAST2 or EIF2AK1 or NLK or AURKA or MAPKAPK5 or IRAK3 or MAP3K20 or TRPM7 or MAP3K1 or MYO3A or SRPK1 or CDC7 or MAST3 or MKNK2 or MAPK1 or CDKL1 or VRK1 or RPS6KA5 or SGK2 or STK4 or CSNK2A1 or PAK5 or RIOK3 or PIM2 or CDK16 or STK24 or MAPK3 or SGK3 or RIPK2 or IKBKB or STK3 or MAP4K1 or DMPK or VRK3 or AURKC or DYRK1B or AKT2 or PRKD2 or MAST1 or CDK6 or PRKAG2 or LIMK1 or TGFBR1 or TESK1 or MAPK8 or BMPR1A or MAP3K8 or RPS6KB1 or PRKAR1A or MAP2K6 or MAPK10 or HIPK3 or CAMKK2 or MAK or MAPK14 or STK38 or CILK1 or PRP4K or TTK or CERT1 or CLK4 or CSNK1A1 or PRKAR2A or NEK11 or MAPKAPK3 or ACVR2B or NEK4 or ACVR1 or STK16 or PASK or STK25 or PRKD3 or AAK1 or MARK1 or AKT3 or CDK18 or NEK2 or RPS6KA1 or STK11 or SGK1 or TRPM6 or NEK6 or NEK9 or MASTL or ACVR2A or CIT or PKN1 or CDK2 or ACVR1C or RIOK1 or GTF2F1 or STK35 or WNK4 or PRKCG or MAP2K2 or DYRK2 or PKMYT1 or EIF2AK4 or RIPK3 or PRKCSH or STK33 or PAK4 or MAP3K10 or PNCK or LATS1 or PRKAB2 or RAF1 or PRKAA1 or CDK8 or DSTYK or DCLK1 or CSNK1G2 or CDK7 or IRAK2 or CAMK1 or ROCK2 or ERN2 or STK26 or TAOK3 or SRPK2 or MAP3K7 or AMHR2 or CDK4 or ACVR1B or NEK3 or RPS6KC1 or CDK9 or PRPF4 or PIM1 or RIPK1 or NEK1 or MAP2K5 or ENSG00000137843 or CDK15 or PRKG2 or BMPR1B or BMP2K or CDKL2 or ACVRL1 or MAP3K12 or TSSK4 or ULK3 or PDPK1 or MINK1 or CSNK1D or MAPK4 or HUNK or AKT1 or PLK4 or MAP3K6 or PRKACB or ENSG00000143466 or DYRK3 or MAP3K21 or CDC42BPA or CAMK2D or PLK2 or MYLK4 or TLK2 or CASK or TAF1 or PSKH2 or CAMK2G or PAK1 or ATM or CHEK1 or TAOK2 or LATS2 or CSNK1G3 or NEK7 or UHMK1 or CAMK4 or STK32B or PRKCA or LRRK1 or TNIK or CDK19 or TTN or CDK20 or MAPK13 or BUB1B or SMG1 or DYRK1A or BRAF or PINK1 or PSKH1 or KALRN or PKN3 or BRSK1 or TAOK1 or SIK3 or NEK8 or RPS6KA4 or PRKAA2 or TSSK3 or MAPKAPK2 or HIPK1 or STK36 or TGFBR2 or NUAK2 or PRKCI or SNRK or PRKCD or STK17A or CDK5 or FASTK or PRKACG or WNK2 or MELK or STK32C or ILK or WEE1 or MAPK7 or PRKCB or PLK1 or CDK12 or DAPK3 or ULK4 or MAP4K2 or PBK or MLKL or MAP2K1 or CSNK1G1 or STK32A or BUB1 or MAP3K2 or SIK2 or CDK1 or DCLK2 or PRKCE or CDC42BPG or EIF2AK3 or TP53RK or MOS or OXSR1 or MAP3K11 or PLK3 or BRSK2 or ATR or RPS6KB2 or CLK2 or ULK1 or RPS6KA3 or TSSK6 or ERN1 or GAK or AURKB or CLK3 or CSNK1A1L or PAK2 or MAP3K15 or MAPK15 or LMTK1 or LIMK2 or CAMK1D or RIPK4 or TBK1 or CHEK2 or PRKX or IRAK1 or PRKD1 or SRPK3 or CDK10 or MAPK11 or PRKG1 or BCR or MAPK12 or PRKAR1B or SBK1 or LRRK2 or STK31 or PIK3R4 or WNK3 or DAPK1 or NEK5 or MAP3K5 or IRAK4 or PIM3 or TLK1 or STK39 or CDC42BPB or MAP3K3 or BMPR2 or WHR1 or CSNK2B or CDKL4 or TSSK2 or STK38L or TSSK1B or CHUK or CSNK1E or WEE2 or CDK11B or CDK3 or PRKDC

105. HMR_9578, EC 3.1.3.16
   H2O + phosphoprotein => [protein] + Pi  (cytosol)
   Genes: CDC14C or PPP5C or PHLPP2 or CTDP1 or PPP2R3A or PPP2R2C or DUSP13B or DUSP12 or PHLPP1 or SSH1 or PPEF1 or PPM1F or CDKN3 or PPM1A or PPP2CB or PPP2R1A or PPP3CB or DUSP3 or PTPMT1 or DUSP16 or EPM2A or DUSP22 or PPP2CA or PPM1G or PPP6C or PPP1R3C or DUSP1 or DUSP4 or PPP3CC or RPAP2 or STYXL1 or DUSP9 or PPP1R1B or ILKAP or DUSP26 or PPP1R1A or PPP2R1B or PPM1B or DUSP5 or PPP3CA or DUSP6 or SSH2 or DUSP10 or DUSP11 or CTDSP1 or CTDSPL or DUSP15 or PPP4C or PPP1R3A or PPEF2 or PPP2R2B or DUSP2 or DUSP23 or SSU72 or ENSG00000161326 or DUSP19 or PPM1K or DUSP7 or PPM1M or UBLCP1 or DUSP18 or ENSG00000167393 or PPM1D or PPP1CA or SSH3 or PPM1E or CTDSP2 or PPP1R2 or DUSP8 or PPP1CC or PPP3R2 or DUSP28 or DUSP29 or DUSP21 or STYXL2 or PPP1CB or PPP3R1 or PPP2R2A or PGAM5

106. HMR_9543, EC 2.3.2.5
   L-glutaminyl-peptide => 5-oxoprolyl-peptide + NH3  (cytosol)
   Genes: QPCT Closed in the default model.

107. HMR_9544, EC 1.8.4.11
   H2O + oxidized thioredoxin + peptide-L-methionine => peptide-L-methionine-(S)-S-oxide + thioredoxin  (cytosol)
   Genes: MSRA Closed in the default model.

108. HMR_9545, EC 1.4.3.13
   H2O + O2 + peptidyl-L-lysyl-peptide => H2O2 + NH3 + peptidyl-allysyl-peptide  (cytosol)
   Genes: LOX or LOXL2 Closed in the default model.

109. HMR_9546, EC 6.5.1.4
   AMP + PPi + RNA-terminal-2,3-cyclic-phosphate => ATP + RNA-3-terminal-phosphate  (cytosol)
   Genes: RCL1 or RTCA Closed in the default model.

110. HMR_9547, EC 2.7.8.17
   lysosomal-enzyme-D-mannose + UDP-N-acetylglucosamine => lysosomal-enzyme-N-acetyl-D-glucosaminyl-phospho-D-mannose + UMP  (cytosol)
   Genes: GNPTAB Closed in the default model.

111. HMR_9548, EC 3.1.4.45
   glycoprotein-N-acetyl-D-glucosaminyl-phospho-D-mannose + H2O => glycoprotein-phospho-D-mannose + N-acetylglucosamine  (cytosol)
   Genes: NAGPA Closed in the default model.

112. HMR_9549, EC 2.1.1.98
   peptide-2-[3-carboxy-3-(methylammonio)propyl]-L-histidine + SAH => peptide-2-(3-carboxy-3-aminopropyl)-L-histidine + SAM  (cytosol)
   Genes: DPH5 Closed in the default model.

113. HMR_9550, EC 1.16.1.8
   2 [methionine synthase]-cob(II)alamin + H+ + NADPH + 2 SAM => 2 [methionine synthase]-methylcob(I)alamin + NADP+ + 2 SAH  (cytosol)
   Genes: MTRR Closed in the default model.

114. HMR_9551, EC 3.5.1.88
   formyl-L-methionyl-peptide + H2O => formate + methionyl-peptide  (cytosol)
   Genes: PDF Closed in the default model.

115. HMR_9552, EC 3.6.1.52
   diphospho-myo-inositol-polyphosphate + H2O => myo-inositol-polyphosphate + Pi  (cytosol)
   Genes: ENSG00000112664 or NUDT10 or NUDT4 or NUDT11 Closed in the default model.

116. HMR_9553, EC 1.14.11.4
   AKG + H+ + O2 + procollagen-L-lysine => CO2 + L-hydroxylysine + succinate  (cytosol)
   Genes: PLOD1 or PLOD3 or PLOD2 Closed in the default model.

117. GTP:5-Hydroxy-L-Lysine O-Phosphotransferase, EC 2.7.1.81
   GTP + L-hydroxylysine => GDP + 5-Phosphonooxy-L-lysine  (cytosol)
   Genes: HYKK Closed in the default model.

118. 5-Phosphonooxy-L-Lysine Phospho-Lyase, EC 4.2.3.134
   H2O + 5-Phosphonooxy-L-lysine => 2-aminoadipate 6-semialdehyde + NH3 + Pi  (cytosol)
   Genes: PHYKPL Closed in the default model.

119. HMR_9554, EC 3.1.1.77
   3-(acyloxy)acyl group of bacterial toxin + 2 H2O => 3-hydroxyacyl group of bacterial toxin + 2 fatty acid-LD-TG1 pool  (cytosol)
   Genes: AOAH Closed in the default model.

120. HMR_9555, EC 3.2.1.21
   cis-beta-D-glucosyl-2-hydroxycinnamate + H2O => cis-2-hydroxycinnamate + glucose  (cytosol)
   Genes: GBA3 Closed in the default model.

121. HMR_9556, EC 3.2.1.23
   H2O + lactose-6-phosphate => lactose + Pi  (compartment s)
   Genes: LCT or GLB1L or GLB1 Closed in the default model.

122. HMR_9557, EC 1.2.1.41
   H+ + N-acetyl-L-glutamate-5-phosphate + NADPH => N-acetyl-L-glutamate 5-semialdehyde + NADP+ + Pi  (mitochondrion)
   Genes: ALDH18A1 Closed in the default model.

123. HMR_9558, EC 3.1.3.18
   2-phosphoglycolate + H2O => glycolate + Pi  (cytosol)
   Genes: PGP Closed in the default model.

124. HMR_9559, EC 2.7.7.15
   CTP + N-trimethyl-2-aminoethylphosphonate => CMP-N-trimethyl-2-aminoethylphosphonate + PPi  (cytosol)
   Genes: PCYT1B or PCYT1A Closed in the default model.

125. HMR_9560, EC 2.7.7.14
   2-aminoethylphosphonate + CTP => CMP-2-aminoethylphosphonate + PPi  (cytosol)
   Genes: PCYT2 Closed in the default model.

126. HMR 9561
   H2O + retinyl palmitate => palmitate + retinol  (compartment s)
   Genes: CLPS Closed in the default model.

127. HMR_9562, EC 1.4.3.6, 1.4.3.21, 1.4.3.22
   H+ + N-methylputrescine + O2 => 1-methylpyrrolinium + H2O2 + NH3  (cytosol)
   Genes: AOC1 or AOC3 or AOC2 Closed in the default model.

128. HMR_9563, EC 1.2.1.3
   H2O + NAD+ + perillyl aldehyde => H+ + NADH + perillic acid  (cytosol)
   Genes: ALDH3A2 or ALDH2 or ALDH1B1 or ALDH9A1 or ALDH7A1 Closed in the default model.

129. HMR_9564, EC 1.2.1.4, 1.2.1.5
   H2O + NAD+ + perillyl aldehyde => H+ + NADH + perillic acid  (mitochondrion)
   Genes: ALDH2 or ALDH1B1 or ALDH7A1 Closed in the default model.

130. HMR_9565, EC 4.2.1.18
   H2O + trans-2-methyl-5-isopropylhexa-2,5-dienoyl-CoA => 3-hydroxy-2,6-dimethyl-5-methylene-heptanoyl-CoA  (mitochondrion)
   Genes: AUH Closed in the default model.

131. HMR_9566, EC 5.3.3.-, 5.3.3.8
   H2O + trans-2-methyl-5-isopropylhexa-2,5-dienoyl-CoA => 3-hydroxy-2,6-dimethyl-5-methylene-heptanoyl-CoA  (compartment p)
   Genes: ECH1 or EHHADH Closed in the default model.

132. HMR_9567, EC 4.2.1.18
   cis-2-methyl-5-isopropylhexa-2,5-dienoyl-CoA + H2O => 3-hydroxy-2,6-dimethyl-5-methylene-heptanoyl-CoA  (mitochondrion)
   Genes: AUH Closed in the default model.

133. HMR_9568
   cis-2-methyl-5-isopropylhexa-2,5-dienoyl-CoA + H2O => 3-hydroxy-2,6-dimethyl-5-methylene-heptanoyl-CoA  (compartment p)
   Genes: ECH1 or EHHADH Closed in the default model.

134. HMR_9570, EC 3.6.1.17
   H2O + P1,P4-bis(5-adenosyl)-tetraphosphate => AMP + ATP  (cytosol)
   Genes: NUDT2 Closed in the default model.

135. HMR_9571, EC 2.3.2.2
   gamma-glutamyl-beta-cyanoalanine + H2O => glutamate + L-3-cyanoalanine  (compartment s)
   Genes: GGT5 or GGT1 or GGTLC2 or GGT7 or ENSG00000133475 or GGT6 or ENSG00000183038 Closed in the default model.

136. HMR_9572, EC 2.3.2.2
   glutamate + L-3-cyanoalanine => CO2 + gamma-glutamyl-3-aminopropiononitrile + H2O  (compartment s)
   Genes: GGT5 or GGT1 or GGTLC2 or GGT7 or ENSG00000133475 or GGT6 or ENSG00000183038 Closed in the default model.

137. HMR_9573, EC 2.4.1.17
   4-hydroxy-all-trans-retinyl-acetate + UDP-glucuronate => rac-4-hydroxy-4-O-(beta-D-glucuronide)-all-trans-retinyl-acetate + UDP  (cytosol)
   Genes: UGT2B10 or UGT2A3 or UGT2B28 or UGT3A1 or UGT2B4 or UGT1A6 or UGT3A2 or UGT2B7 or UGT2A1 or UGT2B15 or UGT2B17 or UGT2B11 or UGT1A5 or UGT1A9 or UGT1A1 or ENSG00000242366 or UGT1A10 or UGT1A3 or UGT1A7 or UGT1A4 Closed in the default model.

138. HMR_9574, EC 2.4.1.17
   4-hydroxy-all-trans-retinyl-acetate + UDP-glucuronate => rac-4-hydroxy-4-O-(beta-D-glucuronide)-all-trans-retinyl-acetate + UDP  (endoplasmic reticulum)
   Genes: UGT2B10 or UGT2A3 or UGT2B28 or UGT3A1 or UGT2B4 or UGT1A6 or UGT3A2 or UGT2B7 or UGT2A1 or UGT2B15 or UGT2B17 or UGT2B11 or UGT1A5 or UGT1A9 or UGT1A1 or ENSG00000242366 or UGT1A10 or UGT1A3 or UGT1A7 or UGT1A4 Closed in the default model.

139. HMR_9575, EC 2.1.1.13
   5-methyltetrahydropteroyltri-L-glutamate + selenohomocysteine => selenomethionine + tetrahydropteroyltri-L-glutamate  (cytosol)
   Genes: MTR Closed in the default model.

140. HMR_9579, EC 2.7.11.1
   ATP + protamine => ADP + O-phosphoprotamine  (cytosol)
   Genes: PRKAR2B or MARK4 or MAP4K3 or MAP4K5 or VRK2 or DAPK2 or TRIO or EIF2AK2 or RIOK2 or WNK1 or HIPK2 or SLK or ROCK1 or MAST4 or CSNK2A2 or MAP4K4 or RPS6KA2 or MYO3B or RPS6KA6 or SPEG or MARK2 or STK10 or NUAK1 or MARK3 or PAK3 or ARAF or MKNK1 or STK17B or ULK2 or MAST2 or EIF2AK1 or AURKA or MAPKAPK5 or IRAK3 or TRPM7 or ENSG00000093134 or MYO3A or SRPK1 or CDC7 or MAST3 or ENSG00000099725 or MKNK2 or VRK1 or RPS6KA5 or SGK2 or STK4 or CSNK2A1 or PAK5 or RIOK3 or PIM2 or STK24 or SGK3 or RIPK2 or STK3 or MAP4K1 or DMPK or VRK3 or AURKC or AKT2 or MAST1 or LIMK1 or RPS6KB1 or PRKAR1A or HIPK3 or STK38 or PRP4K or CSNK1A1 or PRKAR2A or NEK11 or MAPKAPK3 or NEK4 or STK16 or PASK or AAK1 or MARK1 or AKT3 or NEK2 or RPS6KA1 or SGK1 or TRPM6 or NEK6 or NEK9 or MASTL or CIT or RIOK1 or GTF2F1 or STK35 or WNK4 or PKMYT1 or EIF2AK4 or RIPK3 or PRKCSH or STK33 or PAK4 or LATS1 or RAF1 or DSTYK or DCLK1 or CSNK1G2 or IRAK2 or ROCK2 or ERN2 or STK26 or TAOK3 or SRPK2 or NEK3 or RPS6KC1 or PRPF4 or PIM1 or RIPK1 or NEK1 or ENSG00000137843 or BMP2K or TSSK4 or ULK3 or PDPK1 or MINK1 or CSNK1D or HUNK or AKT1 or MAP3K21 or CDC42BPA or MYLK4 or TLK2 or CASK or TAF1 or PSKH2 or PAK1 or ATM or CHEK1 or TAOK2 or LATS2 or CSNK1G3 or NEK7 or UHMK1 or STK32B or LRRK1 or TNIK or TTN or BUB1B or SMG1 or BRAF or PINK1 or PSKH1 or KALRN or BRSK1 or TAOK1 or SIK3 or NEK8 or RPS6KA4 or TSSK3 or MAPKAPK2 or HIPK1 or STK36 or NUAK2 or SNRK or STK17A or WNK2 or MELK or STK32C or ILK or WEE1 or DAPK3 or ULK4 or MAP4K2 or MLKL or CSNK1G1 or STK32A or BUB1 or SIK2 or DCLK2 or CDC42BPG or EIF2AK3 or TP53RK or MOS or OXSR1 or BRSK2 or ATR or RPS6KB2 or ENSG00000176826 or ULK1 or RPS6KA3 or TSSK6 or ERN1 or GAK or AURKB or CSNK1A1L or PAK2 or LMTK1 or LIMK2 or RIPK4 or CHEK2 or IRAK1 or SRPK3 or BCR or PRKAR1B or SBK1 or LRRK2 or STK31 or PIK3R4 or WNK3 or DAPK1 or NEK5 or IRAK4 or PIM3 or TLK1 or STK39 or CDC42BPB or WHR1 or TSSK2 or STK38L or TSSK1B or CSNK1E or WEE2 or ENSG00000228211 or PRKDC Closed in the default model.

141. HMR_9798, EC 6.3.2.4
   ATP + 2 D-alanine => ADP + Pi + D-alanyl-D-alanine  (cytosol)

142. HMR_9806, EC 5.3.4.1
   GSH + insulin-(SS) => GSSG + Insulin-(SH)2  (cytosol)
   Genes: PDIA5 or PDIA6 or PDIA4 or TMX3 or PDIA3 or PDIA2 or P4HB Closed in the default model.

143. HMR_9488, EC 2.7.11.19
   2 [phosphorylase B] + 4 ATP => [phosphorylase A] + 4 ADP  (cytosol)
   Genes: PHKA2 or PHKA1 or PHKB or PHKG2 or PHKG1 or CALM1

144. HMR_9489, EC 3.1.3.17
   [phosphorylase A] + 4 H2O => 2 [phosphorylase B] + 4 Pi  (cytosol)

145. HMR_9493, EC 2.7.11.18
   m00190c + ATP => [myosin light chain]-phosphate + ADP  (cytosol)
   Genes: MYLK or MYLK2 or OBSL1 or MYLK3 or MYLK4

146. HMR_9494, EC 3.1.3.53
   [myosin light chain]-phosphate + H2O => m00190c + Pi  (cytosol)

147. HMR_9516, EC 3.1.3.43
   [pyruvate dehydrogenase (acetyl transferring)]-phosphate + H2O => [pyruvate dehydrogenase (acetyl transferring)] + Pi  (cytosol)
   Genes: PDP1 or PDP2

148. HMR_9517, EC 2.7.11.2
   [pyruvate dehydrogenase (acetyl transferring)] + ATP => [pyruvate dehydrogenase (acetyl transferring)]-phosphate + ADP  (cytosol)
   Genes: PDK4 or PDK2 or PDK3 or PDK1

149. HMR_9539, EC 1.1.4.1
   H2O + oxidized dithiothreitol + vitamin K => dithiothreitol + vitamin K epoxide  (cytosol)
   Genes: VKORC1 Closed in the default model.

150. HMR_9540, EC 4.4.1.16
   dithiothreitol + selenocysteine => alanine + oxidized dithiothreitol + selenide  (cytosol)
   Genes: SCLY Closed in the default model.